Nucleotide metabolism - Betaproteobacteria bacterium GR16-43
KEGG pathway beba01232
Organism: Betaproteobacteria bacterium GR16-43 (Prokaryotes > Bacteria > Betaproteobacteria > unclassified Betaproteobacteria)
Projected from a reference pathway through KEGG orthologs, so not all of it need apply to this organism.
Class: Pathway map

## Deoxyribonucleotide biosynthesis, ADP/GDP/CDP/UDP => dATP/dGTP/dCTP/dUTP (module M00053, complete in this genome)
Step 1: ADP => dADP. dADP + Thioredoxin disulfide + H2O <=> Thioredoxin + ADP (R02017, EC 1.17.4.1). Catalysed by ribonucleoside-diphosphate reductase alpha chain: BWI17_06435, BWI17_10980; ribonucleoside-diphosphate reductase beta chain: BWI17_11000.
Step 2: dADP <=> dATP. ATP + dADP <=> ADP + dATP (R01137, EC 2.7.4.6). Catalysed by nucleoside-diphosphate kinase: BWI17_12695.
Step 3: New starting compound: GDP => dGDP. dGDP + Thioredoxin disulfide + H2O <=> GDP + Thioredoxin (R02019, EC 1.17.4.1). Catalysed by ribonucleoside-diphosphate reductase alpha chain: BWI17_06435, BWI17_10980; ribonucleoside-diphosphate reductase beta chain: BWI17_11000.
Step 4: dGDP <=> dGTP. ATP + dGDP <=> ADP + dGTP (R01857, EC 2.7.4.6). Catalysed by nucleoside-diphosphate kinase: BWI17_12695.
Step 5: New starting compound: CDP => dCDP. dCDP + Thioredoxin disulfide + H2O <=> Thioredoxin + CDP (R02024, EC 1.17.4.1). Catalysed by ribonucleoside-diphosphate reductase alpha chain: BWI17_06435, BWI17_10980; ribonucleoside-diphosphate reductase beta chain: BWI17_11000.
Step 6: dCDP <=> dCTP. ATP + dCDP <=> ADP + dCTP (R02326, EC 2.7.4.6). Catalysed by nucleoside-diphosphate kinase: BWI17_12695.
Step 7: New starting compound: UDP <=> dUDP. dUDP + Thioredoxin disulfide + H2O <=> Thioredoxin + UDP (R02018, EC 1.17.4.1). Catalysed by ribonucleoside-diphosphate reductase alpha chain: BWI17_06435, BWI17_10980; ribonucleoside-diphosphate reductase beta chain: BWI17_11000.
Step 8: dUDP <=> dUTP. ATP + dUDP <=> ADP + dUTP (R02331, EC 2.7.4.6). Catalysed by nucleoside-diphosphate kinase: BWI17_12695.

## Pyrimidine deoxyribonucleotide biosynthesis, UDP => dTTP (module M00938, complete in this genome)
Step 1: UDP <=> dUDP. Reaction R02018 (BWI17_06435, BWI17_10980, BWI17_11000), as in step 7 of module M00053.
Step 2: dUDP <=> dUTP. Reaction R02331 (BWI17_12695), as in step 8 of module M00053.
Step 3: dUTP => dUMP. dUTP + H2O <=> dUMP + Diphosphate (R02100, EC 3.6.1.23). Catalysed by dUTP diphosphatase: BWI17_00405.
Step 4: dUMP => dTMP. dUMP + 5,10-Methylenetetrahydrofolate <=> Dihydrofolate + dTMP (R02101, EC 2.1.1.45). Catalysed by thymidylate synthase: BWI17_20165.
Step 5: dTMP => dTDP. ATP + dTMP <=> ADP + dTDP (R02094, EC 2.7.4.9). Catalysed by dTMP kinase: BWI17_15910.
Step 6: dTDP <=> dTTP. ATP + dTDP <=> ADP + dTTP (R02093, EC 2.7.4.6). Catalysed by nucleoside-diphosphate kinase: BWI17_12695.

## Guanine ribonucleotide biosynthesis, IMP => GDP,GTP (module M00050, complete in this genome)
Step 1: IMP => Xanthosine 5'-phosphate. IMP + NAD+ + H2O <=> Xanthosine 5'-phosphate + NADH + H+ (R01130, EC 1.1.1.205). Catalysed by IMP dehydrogenase: BWI17_20045.
Step 2: Xanthosine 5'-phosphate => GMP. ATP + Xanthosine 5'-phosphate + Ammonia <=> AMP + Diphosphate + GMP (R01230, EC 6.3.5.2). Catalysed by GMP synthase (glutamine-hydrolysing): BWI17_20040. Alternatively: ATP + Xanthosine 5'-phosphate + L-Glutamine + H2O <=> AMP + Diphosphate + GMP + L-Glutamate (R01231, EC 6.3.5.2). Catalysed by GMP synthase (glutamine-hydrolysing): BWI17_20040.
Step 3: GMP <=> GDP. ATP + GMP <=> ADP + GDP (R00332, EC 2.7.4.8). Catalysed by guanylate kinase: BWI17_04815.
Step 4: GDP <=> GTP. ATP + GDP <=> ADP + GTP (R00330, EC 2.7.4.6). Catalysed by nucleoside-diphosphate kinase: BWI17_12695.

## Pyrimidine ribonucleotide biosynthesis, UMP => UDP/UTP,CDP/CTP (module M00052, complete in this genome)
Step 1: UMP <=> UDP. ATP + UMP <=> ADP + UDP (R00158, EC 2.7.4.22). Catalysed by uridylate kinase: BWI17_22085.
Step 2: UDP <=> UTP. ATP + UDP <=> ADP + UTP (R00156, EC 2.7.4.6). Catalysed by nucleoside-diphosphate kinase: BWI17_12695.
Step 3: UTP => CTP. ATP + UTP + Ammonia <=> ADP + Orthophosphate + CTP (R00571, EC 6.3.4.2). Catalysed by CTP synthase: pyrG (BWI17_10250). Alternatively: ATP + UTP + L-Glutamine + H2O <=> ADP + Orthophosphate + CTP + L-Glutamate (R00573, EC 6.3.4.2). Catalysed by CTP synthase: pyrG.
Step 4: CTP <=> CDP. ATP + CDP <=> ADP + CTP (R00570, EC 2.7.4.6). Catalysed by nucleoside-diphosphate kinase: BWI17_12695.

## Adenine ribonucleotide degradation, AMP => Urate (module M00958, complete in this genome)
Step 1: AMP => IMP. Reaction R00181. No gene is listed for this step.
Step 2: IMP => Inosine. IMP + H2O <=> Inosine + Orthophosphate (R01126, EC 3.1.3.5). Catalysed by 5'-nucleotidase: BWI17_15550; 5'/3'-nucleotidase: BWI17_14855.
Step 3: From the substrate of step 1: AMP => Adenosine. AMP + H2O <=> Adenosine + Orthophosphate (R00183, EC 3.1.3.5). Catalysed by 5'-nucleotidase: BWI17_15550; 5'/3'-nucleotidase: BWI17_14855.
Step 4: Adenosine => Inosine. Adenosine + H2O <=> Inosine + Ammonia (R01560, EC 3.5.4.4). Catalysed by adenosine deaminase: BWI17_15610; purine-nucleoside/S-methyl-5'-thioadenosine phosphorylase / adenosine deaminase: BWI17_14105.
Step 5: Inosine <=> Hypoxanthine. Inosine + Orthophosphate <=> Hypoxanthine + alpha-D-Ribose 1-phosphate (R01863, EC 2.4.2.1). Catalysed by purine-nucleoside phosphorylase: BWI17_15575; purine-nucleoside/S-methyl-5'-thioadenosine phosphorylase / adenosine deaminase: BWI17_14105.
Step 6: Hypoxanthine => Xanthine. Hypoxanthine + NAD+ + H2O <=> Xanthine + NADH + H+ (R01768, EC 1.17.1.4). Catalysed by xanthine dehydrogenase small subunit: BWI17_15635; xanthine dehydrogenase large subunit: BWI17_15630.
Step 7: Xanthine => Urate. Xanthine + NAD+ + H2O <=> Urate + NADH + H+ (R02103, EC 1.17.1.4). Catalysed by xanthine dehydrogenase small subunit: BWI17_15635; xanthine dehydrogenase large subunit: BWI17_15630.

## Adenine ribonucleotide biosynthesis, IMP => ADP,ATP (module M00049, complete in this genome)
Step 1: IMP => N6-(1,2-Dicarboxyethyl)-AMP. GTP + IMP + L-Aspartate <=> GDP + Orthophosphate + N6-(1,2-Dicarboxyethyl)-AMP (R01135, EC 6.3.4.4). Catalysed by adenylosuccinate synthase: BWI17_12770.
Step 2: N6-(1,2-Dicarboxyethyl)-AMP => AMP. N6-(1,2-Dicarboxyethyl)-AMP <=> Fumarate + AMP (R01083, EC 4.3.2.2). Catalysed by adenylosuccinate lyase: BWI17_20325.
Step 3: AMP <=> ADP. ATP + AMP <=> 2 ADP (R00127, EC 2.7.4.3). Catalysed by adenylate kinase: BWI17_10710.
Step 4: ADP <=> ATP. ATP + NDP <=> ADP + Nucleoside triphosphate (R00331, EC 2.7.4.6). Catalysed by nucleoside-diphosphate kinase: BWI17_12695.

## Guanine ribonucleotide degradation, GMP => Urate (module M00959, complete in this genome)
Step 1: GMP => Guanosine. GMP + H2O <=> Guanosine + Orthophosphate (R01227, EC 3.1.3.5). Catalysed by 5'-nucleotidase: BWI17_15550; 5'/3'-nucleotidase: BWI17_14855.
Step 2: Guanosine <=> Guanine. Guanosine + Orthophosphate <=> Guanine + alpha-D-Ribose 1-phosphate (R02147, EC 2.4.2.1). Catalysed by purine-nucleoside phosphorylase: BWI17_15575; purine-nucleoside/S-methyl-5'-thioadenosine phosphorylase / adenosine deaminase: BWI17_14105.
Step 3: Guanine => Xanthine. Guanine + H2O <=> Xanthine + Ammonia (R01676, EC 3.5.4.3). Catalysed by guanine deaminase: BWI17_15615.
Step 4: Xanthine => Urate. Reaction R02103 (BWI17_15635, BWI17_15630), as in step 7 of module M00958.

## Further reactions
- Hypoxanthine => IMP. IMP + Diphosphate <=> Hypoxanthine + 5-Phospho-alpha-D-ribose 1-diphosphate (R01132, EC 2.4.2.8). Catalysed by hypoxanthine phosphoribosyltransferase: BWI17_22140.
- dGMP => Deoxyguanosine. dGMP + H2O <=> Deoxyguanosine + Orthophosphate (R01968, EC 3.1.3.5). Catalysed by 5'-nucleotidase: BWI17_15550; 5'/3'-nucleotidase: BWI17_14855.
- Deoxyguanosine <=> Guanine. Deoxyguanosine + Orthophosphate <=> Guanine + 2-Deoxy-D-ribose 1-phosphate (R01969, EC 2.4.2.1). Catalysed by purine-nucleoside phosphorylase: BWI17_15575.
- Guanine => GMP. GMP + Diphosphate <=> Guanine + 5-Phospho-alpha-D-ribose 1-diphosphate (R01229, EC 2.4.2.8). Catalysed by hypoxanthine phosphoribosyltransferase: BWI17_22140.
- dGMP <=> dGDP. ATP + dGMP <=> ADP + dGDP (R02090, EC 2.7.4.8). Catalysed by guanylate kinase: BWI17_04815.
- Uracil => UMP. UMP + Diphosphate <=> Uracil + 5-Phospho-alpha-D-ribose 1-diphosphate (R00966, EC 2.4.2.9). Catalysed by uracil phosphoribosyltransferase: BWI17_15535; pyrimidine operon attenuation protein / uracil phosphoribosyltransferase: BWI17_05955.
- UMP => Uridine. UMP + H2O <=> Uridine + Orthophosphate (R00963, EC 3.1.3.5). Catalysed by 5'-nucleotidase: BWI17_15550; 5'/3'-nucleotidase: BWI17_14855.
- CMP => Cytidine. CMP + H2O <=> Cytidine + Orthophosphate (R00511, EC 3.1.3.5). Catalysed by 5'-nucleotidase: BWI17_15550; 5'/3'-nucleotidase: BWI17_14855.
- CMP <=> CDP. ATP + CMP <=> ADP + CDP (R00512, EC 2.7.4.25). Catalysed by CMP/dCMP kinase: BWI17_13670.
- Cytidine => Uridine. Cytidine + H2O <=> Uridine + Ammonia (R01878, EC 3.5.4.5). Catalysed by cytidine deaminase: BWI17_15430, BWI17_15580.
- dUMP => dUDP. ATP + dUMP <=> ADP + dUDP (R02098, EC 2.7.4.9). Catalysed by dTMP kinase: BWI17_15910.
- dUMP => Deoxyuridine. dUMP + H2O <=> Deoxyuridine + Orthophosphate (R02102, EC 3.1.3.5). Catalysed by 5'-nucleotidase: BWI17_15550; 5'/3'-nucleotidase: BWI17_14855.
- Deoxyuridine => dUMP. ATP + Deoxyuridine <=> ADP + dUMP (R02099, EC 2.7.1.21). Catalysed by thymidine kinase: BWI17_16220.
- dCMP => Deoxycytidine. dCMP + H2O <=> Deoxycytidine + Orthophosphate (R01664, EC 3.1.3.5). Catalysed by 5'-nucleotidase: BWI17_15550; 5'/3'-nucleotidase: BWI17_14855.
- dCMP <=> dCDP. ATP + dCMP <=> ADP + dCDP (R01665, EC 2.7.4.25). Catalysed by CMP/dCMP kinase: BWI17_13670.
- Deoxycytidine => Deoxyuridine. Deoxycytidine + H2O <=> Deoxyuridine + Ammonia (R02485, EC 3.5.4.5). Catalysed by cytidine deaminase: BWI17_15430, BWI17_15580.
- dCTP => dUTP. dCTP + H2O <=> dUTP + Ammonia (R02325, EC 3.5.4.13). Catalysed by dCTP deaminase: BWI17_19970.
- dTMP => Thymidine. dTMP + H2O <=> Thymidine + Orthophosphate (R01569, EC 3.1.3.5). Catalysed by 5'-nucleotidase: BWI17_15550; 5'/3'-nucleotidase: BWI17_14855.
- Thymidine => dTMP. ATP + Thymidine <=> ADP + dTMP (R01567, EC 2.7.1.21). Catalysed by thymidine kinase: BWI17_16220.
- Thymidine <=> Thymine. Thymidine + Orthophosphate <=> Thymine + 2-Deoxy-D-ribose 1-phosphate (R01570, EC 2.4.2.4). Catalysed by thymidine phosphorylase: BWI17_15560.
- dTTP => dTMP. dTTP + H2O <=> dTMP + Diphosphate (R11323, EC 3.6.1.-). Catalysed by nucleoside triphosphate pyrophosphatase: BWI17_04530.
- Adenosine <=> AMP. ATP + Adenosine <=> ADP + AMP (R00185, EC 2.7.1.20). Catalysed by adenosine kinase: BWI17_05760.
- Adenosine <=> Adenine. Adenosine + Orthophosphate <=> Adenine + alpha-D-Ribose 1-phosphate (R01561, EC 2.4.2.1). Catalysed by purine-nucleoside phosphorylase: BWI17_15575; purine-nucleoside/S-methyl-5'-thioadenosine phosphorylase / adenosine deaminase: BWI17_14105.
- Xanthine => Xanthosine 5'-phosphate. Xanthosine 5'-phosphate + Diphosphate <=> Xanthine + 5-Phospho-alpha-D-ribose 1-diphosphate (R02142, EC 2.4.2.8). Catalysed by hypoxanthine phosphoribosyltransferase: BWI17_22140.
- Xanthosine 5'-phosphate => Xanthosine. Xanthosine 5'-phosphate + H2O <=> Xanthosine + Orthophosphate (R02719, EC 3.1.3.5). Catalysed by 5'-nucleotidase: BWI17_15550; 5'/3'-nucleotidase: BWI17_14855.
- Xanthosine <=> Xanthine. Xanthosine + Orthophosphate <=> Xanthine + alpha-D-Ribose 1-phosphate (R02297, EC 2.4.2.1). Catalysed by purine-nucleoside phosphorylase: BWI17_15575.
- ATP => dATP. ATP + Formate <=> dATP + CO2 + H2O (R11634, EC 1.1.98.6). Catalysed by ribonucleoside-triphosphate reductase (formate): BWI17_21715.
- GTP => dGTP. GTP + Formate <=> dGTP + CO2 + H2O (R11633, EC 1.1.98.6). Catalysed by ribonucleoside-triphosphate reductase (formate): BWI17_21715.
- UTP => UMP. UTP + H2O <=> UMP + Diphosphate (R00662, EC 3.6.1.-). Catalysed by nucleoside triphosphate pyrophosphatase: BWI17_04530.
- UTP => dUTP. UTP + Formate <=> dUTP + CO2 + H2O (R11635, EC 1.1.98.6). Catalysed by ribonucleoside-triphosphate reductase (formate): BWI17_21715.
- CTP => CMP. CTP + H2O <=> CMP + Diphosphate (R00515, EC 3.6.1.-). Catalysed by nucleoside triphosphate pyrophosphatase: BWI17_04530.
- CTP => dCTP. CTP + Formate <=> dCTP + CO2 + H2O (R11636, EC 1.1.98.6). Catalysed by ribonucleoside-triphosphate reductase (formate): BWI17_21715.
- XTP => Xanthosine 5'-phosphate. XTP + H2O <=> Xanthosine 5'-phosphate + Diphosphate (R02720, EC 3.6.1.66). Catalysed by XTP/dITP diphosphohydrolase: BWI17_04840.
- dIDP <=> dITP. ATP + dIDP <=> ADP + dITP (R03530, EC 2.7.4.6). Catalysed by nucleoside-diphosphate kinase: BWI17_12695.
- dITP => 2'-Deoxyinosine 5'-phosphate. dITP + H2O <=> 2'-Deoxyinosine 5'-phosphate + Diphosphate (R03531, EC 3.6.1.66). Catalysed by XTP/dITP diphosphohydrolase: BWI17_04840.
- 2'-Deoxyinosine 5'-phosphate => Deoxyinosine. 2'-Deoxyinosine 5'-phosphate + H2O <=> Deoxyinosine + Orthophosphate (R12958, EC 3.1.3.5). Catalysed by 5'-nucleotidase: BWI17_15550; 5'/3'-nucleotidase: BWI17_14855.
- Deoxyinosine <=> Hypoxanthine. Deoxyinosine + Orthophosphate <=> Hypoxanthine + 2-Deoxy-D-ribose 1-phosphate (R02748, EC 2.4.2.1). Catalysed by purine-nucleoside phosphorylase: BWI17_15575.
- IDP <=> ITP. ATP + IDP <=> ADP + ITP (R00722, EC 2.7.4.6). Catalysed by nucleoside-diphosphate kinase: BWI17_12695.
- dAMP <=> dADP. ATP + dAMP <=> ADP + dADP (R01547, EC 2.7.4.3). Catalysed by adenylate kinase: BWI17_10710.
- dAMP => Deoxyadenosine. dAMP + H2O <=> Deoxyadenosine + Orthophosphate (R02088, EC 3.1.3.5). Catalysed by 5'-nucleotidase: BWI17_15550; 5'/3'-nucleotidase: BWI17_14855.
- Deoxyadenosine => Deoxyinosine. Deoxyadenosine + H2O <=> Deoxyinosine + Ammonia (R02556, EC 3.5.4.4). Catalysed by adenosine deaminase: BWI17_15610.
- Deoxyadenosine <=> Adenine. Deoxyadenosine + Orthophosphate <=> Adenine + 2-Deoxy-D-ribose 1-phosphate (R02557, EC 2.4.2.1). Catalysed by purine-nucleoside phosphorylase: BWI17_15575.

## Modules complete in this genome
- Adenine ribonucleotide biosynthesis, IMP => ADP,ATP (M00049)
- Guanine ribonucleotide biosynthesis, IMP => GDP,GTP (M00050)
- Pyrimidine ribonucleotide biosynthesis, UMP => UDP/UTP,CDP/CTP (M00052)
- Deoxyribonucleotide biosynthesis, ADP/GDP/CDP/UDP => dATP/dGTP/dCTP/dUTP (M00053)
- Pyrimidine deoxyribonucleotide biosynthesis, UDP => dTTP (M00938)
- Guanine ribonucleotide degradation, GMP => Urate (M00959)
- Adenine ribonucleotide degradation, AMP => Urate (M00958)
